Acarbose and validamycin biosynthesis - Rhodopseudomonas palustris TIE-1
KEGG pathway rpt00525
Organism: Rhodopseudomonas palustris TIE-1 (Prokaryotes > Bacteria > Alphaproteobacteria > Rhodopseudomonas)
Genes are placed on KEGG's reference pathway by orthology. The organism may not use every step.
Class: Metabolism > Biosynthesis of other secondary metabolites

Reactions:
* D-Glucose 1-phosphate => dTDP-glucose. dTTP + D-Glucose 1-phosphate <=> Diphosphate + dTDP-glucose (R02328, EC 2.7.7.24). Catalysed by glucose-1-phosphate thymidylyltransferase: Rpal_0123.
* dTDP-glucose => dTDP-4-oxo-6-deoxy-D-glucose. dTDP-glucose <=> dTDP-4-oxo-6-deoxy-D-glucose + H2O (R06513, EC 4.2.1.46). Catalysed by dTDP-glucose 4,6-dehydratase: Rpal_0120, Rpal_4448.
